E. coli iJR904 (bioasp/meneco-pp): Glycolysis / Gluconeogenesis
Organism: an organism or community that the file does not name
13 reactions.
The model file names no subsystems; reactions are grouped by the subsystem or pathway that their identifiers have in BiGG, VMH, KEGG or MetaCyc, so a group may be only a fragment of its pathway.

reaction | equation | compartment | EC | gene rule | PMID
Enolase | D-Glycerate 2-phosphate ⇌ Phosphoenolpyruvate + H2O | cytosol | 4.2.1.11 | - | -
Pyruvate kinase | ADP C10H12N5O10P2 + H+ + Phosphoenolpyruvate → Pyruvate + ATP C10H12N5O13P3 | cytosol | 2.7.1.40 | - | -
Pyruvate dehydrogenase | CoA + NAD+ + Pyruvate → CO2 + Acetyl-CoA + NADH | cytosol | 1.2.1, 1.2.1.51, 1.2.4.1 | - | -
Glycogen phosphorylase | Branching glycogen + Phosphate → D-Glucose 1-phosphate | cytosol | 2.4.1.1 | - | -
Glycogen synthase (ADPGlc) | ADPglucose C16H23N5O15P2 → Glycogen C6H10O5 + ADP C10H12N5O10P2 + H+ | cytosol | 2.4.1.21 | - | -
Glycogen phosphorylase | Glycogen C6H10O5 + Phosphate → D-Glucose 1-phosphate | cytosol | - | - | -
Glucose-6-phosphate isomerase | D-Glucose 6-phosphate ⇌ D-Fructose 6-phosphate | cytosol | 5.3.1.9 | - | -
Fructose 6-phosphate aldolase | D-Fructose 6-phosphate ⇌ Glyceraldehyde 3-phosphate + Dihydroxyacetone | cytosol | 4.1.2 | - | -
Glyceraldehyde-3-phosphate dehydrogenase | Glyceraldehyde 3-phosphate + NAD+ + Phosphate ⇌ H+ + 3-Phospho-D-glyceroyl phosphate + NADH | cytosol | 1.2.1.12, 1.2.1.59 | - | -
Triose-phosphate isomerase | Dihydroxyacetone phosphate ⇌ Glyceraldehyde 3-phosphate | cytosol | 5.3.1.1 | - | -
Phosphofructokinase | ATP C10H12N5O13P3 + D-Fructose 6-phosphate → ADP C10H12N5O10P2 + H+ + D-Fructose 1,6-bisphosphate | cytosol | 2.7.1.11 | - | -
Fructose-bisphosphatase | D-Fructose 1,6-bisphosphate + H2O → Phosphate + D-Fructose 6-phosphate | cytosol | 3.1.3.11 | - | -
Phosphoglycerate mutase | D-Glycerate 2-phosphate ⇌ 3-Phospho-D-glycerate | cytosol | 5.4.2.1, 5.4.2.11, 5.4.2.12 | - | -